One subsystem of Achromobacter xylosoxidans GCA_016027035.1 (cristalzucsd/Achromobacter_xylosoxidans), a genome-scale metabolic model of Achromobacter xylosoxidans: 190 reactions and 153 genes (part 2 of 2).
The model file names no subsystems; reactions are grouped by the subsystem or pathway that their identifiers have in BiGG, VMH, KEGG or MetaCyc, so a group may be only a fragment of its pathway.

95. GTP cyclohydrolase II (25drapp), EC 3.5.4.25
   3 H2O + GTP → 2 H+ + Diphosphate + Formate + 2,5-Diamino-6-(ribosylamino)-4-(3H)-pyrimidinone 5'-phosphate  (cytoplasm)
   Genes: G_QPR96870__46__1

96. Diaminohydroxyphosphoribosylaminopryrimidine deaminase (25drapp), EC 3.5.4.26
   H+ + H2O + 2,5-Diamino-6-(ribosylamino)-4-(3H)-pyrimidinone 5'-phosphate → 5-Amino-6-(5'-phosphoribosylamino)uracil + Ammonium  (cytoplasm)
   Genes: G_QPR97948__46__1

97. 5-amino-6-(5-phosphoribosylamino)uracil reductase, EC 1.1.1.193
   H+ + 5-Amino-6-(5'-phosphoribosylamino)uracil + Nicotinamide adenine dinucleotide phosphate - reduced → Nicotinamide adenine dinucleotide phosphate + 5-Amino-6-(5'-phosphoribitylamino)uracil  (cytoplasm)
   Genes: G_QPR97948__46__1

98. Pyrimidine phosphatase, EC 3.1.3.104, 3.1.3.-
   H2O + 5-Amino-6-(5'-phosphoribitylamino)uracil → Phosphate + 4-(1-D-Ribitylamino)-5-aminouracil  (cytoplasm)

99. 4-amino-4-deoxychorismate synthase, EC 2.6.1.85
   Chorismate + L-Glutamine → L-Glutamate + 4-amino-4-deoxychorismate  (cytoplasm)
   Genes: G_QPR95685__46__1 and (G_QPR95123__46__1 or G_QPR95123__46__1)

100. 4-aminobenzoate synthase, EC 4.1.3.38
   4-amino-4-deoxychorismate → H+ + Pyruvate + 4-Aminobenzoate  (cytoplasm)
   Genes: G_QPR95124__46__1

101. Dihydropteroate synthase, EC 2.5.1.15
   6-hydroxymethyl-dihydropterin pyrophosphate + 4-Aminobenzoate → Diphosphate + Dihydropteroate  (cytoplasm)
   Genes: G_QPR97322__46__1

102. Dihydrofolate synthase, EC 6.3.2.12, 6.3.2.17
   ATP + L-Glutamate + Dihydropteroate → H+ + ADP + Phosphate + 7,8-Dihydrofolate  (cytoplasm)
   Genes: G_QPR93729__46__1

103. Dihydrofolate reductase, EC 1.5.1.3
   H+ + Nicotinamide adenine dinucleotide phosphate - reduced + 7,8-Dihydrofolate ⇌ 5,6,7,8-Tetrahydrofolate + Nicotinamide adenine dinucleotide phosphate  (cytoplasm)
   Genes: G_QPR96801__46__1

104. P-aminobenzoyl-glutamate hydrolase
   H2O + 4-aminobenzoyl-glutamate ⇌ L-Glutamate + 4-Aminobenzoate  (cytoplasm)
   Genes: G_QPR94451__46__1

105. Glutamyl-tRNA synthetase, EC 6.1.1.17, 6.1.1.24
   ATP + L-Glutamate + TRNA (Glu) → L-Glutamyl-tRNA(Glu) + Diphosphate + AMP  (cytoplasm)
   Genes: G_QPR95410__46__1

106. Glutamyl-tRNA reductase, EC 1.2.1.70
   H+ + L-Glutamyl-tRNA(Glu) + Nicotinamide adenine dinucleotide phosphate - reduced → L-Glutamate 1-semialdehyde + Nicotinamide adenine dinucleotide phosphate + TRNA (Glu)  (cytoplasm)
   Genes: G_QPR96546__46__1

107. Glutamate-1-semialdehyde aminotransferase, EC 5.4.3.8
   L-Glutamate 1-semialdehyde ⇌ 5-Amino-4-oxopentanoate  (cytoplasm)
   Genes: G_QPR95461__46__1

108. Porphobilinogen synthase, EC 4.2.1.24
   2 5-Amino-4-oxopentanoate → H+ + 2 H2O + Porphobilinogen  (cytoplasm)
   Genes: G_QPR96132__46__1

109. Hydroxymethylbilane synthase, EC 2.5.1.61, 4.3.1.8
   H2O + 4 Porphobilinogen → 4 Ammonium + Hydroxymethylbilane  (cytoplasm)
   Genes: G_QPR94389__46__1

110. Uroporphyrinogen-III synthase, EC 4.2.1.75
   Hydroxymethylbilane → Uroporphyrinogen III + H2O  (cytoplasm)

111. Uroporphyrinogen decarboxylase (uroporphyrinogen III), EC 4.1.1.37
   4 H+ + Uroporphyrinogen III → Coproporphyrinogen III + 4 CO2  (cytoplasm)
   Genes: G_QPR95646__46__1

112. Oxygen Independent coproporphyrinogen-III oxidase, EC 1.3.98.3, 1.3.99.22
   2 S-Adenosyl-L-methionine + Coproporphyrinogen III → 2 L-Methionine + 2 5'-Deoxyadenosine + Protoporphyrinogen IX + 2 CO2  (cytoplasm)
   Genes: G_QPR94108__46__1

113. Protoporphyrinogen oxidase (aerobic), EC 1.3.3.4
   1.5 O2 + Protoporphyrinogen IX → Protoporphyrin + 3 H2O  (cytoplasm)
   Genes: G_QPR92360__46__1

114. Protoporphyrinogen oxidase (anaerobic), EC 1.3.3.4
   3 Fumarate + Protoporphyrinogen IX → Protoporphyrin + 3 Succinate  (cytoplasm)

115. Coproporphyrinogen oxidase (O2 required), EC 1.3.3.3
   2 H+ + O2 + Coproporphyrinogen III → 2 H2O + Protoporphyrinogen IX + 2 CO2  (cytoplasm)
   Genes: G_QPR94238__46__1

116. Uroporphyrinogen methyltransferase, EC 2.1.1.107
   2 S-Adenosyl-L-methionine + Uroporphyrinogen III → H+ + Dihydrosirohydrochlorin + 2 S-Adenosyl-L-homocysteine  (cytoplasm)
   Genes: G_QPR97184__46__1 or G_QPR94387__46__1

117. Sirohydrochlorin dehydrogenase (NAD), EC 1.3.1.76
   Nicotinamide adenine dinucleotide + Dihydrosirohydrochlorin → H+ + Sirohydrochlorin + Nicotinamide adenine dinucleotide - reduced  (cytoplasm)
   Genes: G_QPR97184__46__1

118. O-Phospho-4-hydroxy-L-threonine:2-oxoglutarate aminotransferase, EC 2.6.1.52
   2-Oxo-3-hydroxy-4-phosphobutanoate + L-Glutamate ⇌ 2-Oxoglutarate + O-Phospho-4-hydroxy-L-threonine  (cytoplasm)
   Genes: G_QPR94525__46__1

119. Gamma-glutamylcysteine synthetase, EC 6.3.2.2
   L-Cysteine + ATP + L-Glutamate → H+ + ADP + Phosphate + Gamma-L-Glutamyl-L-cysteine  (cytoplasm)
   Genes: G_QPR95592__46__1

120. Glutathione synthetase, EC 6.3.2.3
   ATP + Glycine + Gamma-L-Glutamyl-L-cysteine → H+ + Reduced glutathione + ADP + Phosphate  (cytoplasm)
   Genes: G_QPR94104__46__1

121. FAD reductase, EC 1.5.1.37, 1.5.1.36, 1.5.1.45
   H+ + Nicotinamide adenine dinucleotide - reduced + Flavin adenine dinucleotide oxidized → Flavin adenine dinucleotide reduced + Nicotinamide adenine dinucleotide  (cytoplasm)
   Genes: G_QPR94200__46__1

122. GTP diphosphokinase, EC 2.7.6.5
   ATP + GTP → H+ + Guanosine 3'-diphosphate 5'-triphosphate + AMP  (cytoplasm)
   Genes: G_QPR94687__46__1

123. Guanosine-5'-triphosphate,3'-diphosphate diphosphatase, EC 3.6.1.40, 3.6.1.11
   Guanosine 3'-diphosphate 5'-triphosphate + H2O → H+ + Phosphate + Guanosine 3',5'-bis(diphosphate)  (cytoplasm)
   Genes: G_QPR97325__46__1 or G_QPR97325__46__1

124. Guanosine-3',5'-bis(diphosphate) 3'-diphosphatase, EC 3.1.7.2
   H2O + Guanosine 3',5'-bis(diphosphate) → GDP + Diphosphate  (cytoplasm)
   Genes: G_QPR93534__46__1

125. Guanosine 3'-diphosphate 5'-triphosphate 3'-diphosphatase, EC 3.1.7.2
   Guanosine 3'-diphosphate 5'-triphosphate + H2O → Diphosphate + GTP  (cytoplasm)
   Genes: G_QPR93534__46__1

126. Acyl-carrier protein synthase, EC 2.7.8.7
   Apoprotein + Coenzyme A → H+ + Adenosine 3',5'-bisphosphate + Acyl carrier protein  (cytoplasm)
   Genes: G_QPR97504__46__1

127. Aspartate 1-decarboxylase, EC 4.1.1.15, 4.1.1.11
   H+ + L-Aspartate → Beta-Alanine + CO2  (cytoplasm)
   Genes: G_QPR94201__46__1

128. Pantothenate synthase, EC 6.3.2.1
   Beta-Alanine + ATP + (R)-Pantoate → H+ + (R)-Pantothenate + Diphosphate + AMP  (cytoplasm)
   Genes: G_QPR95506__46__1

129. Pantothenate kinase, EC 2.7.1.33
   (R)-Pantothenate + ATP → H+ + ADP + D-4'-Phosphopantothenate  (cytoplasm)
   Genes: G_QPR96206__46__1

130. Phosphopantothenate-cysteine ligase, EC 6.3.2.5
   CTP + L-Cysteine + D-4'-Phosphopantothenate → H+ + Diphosphate + CMP + N-((R)-4-Phosphopantothenoyl)-L-cysteine  (cytoplasm)
   Genes: G_QPR92436__46__1

131. Phosphopantothenoylcysteine decarboxylase, EC 4.1.1.36
   H+ + N-((R)-4-Phosphopantothenoyl)-L-cysteine → Pantetheine 4'-phosphate + CO2  (cytoplasm)
   Genes: G_QPR92436__46__1

132. Pantetheine-phosphate adenylyltransferase, EC 2.7.7.3
   H+ + Pantetheine 4'-phosphate + ATP → Diphosphate + Dephospho-CoA  (cytoplasm)
   Genes: G_QPR96860__46__1

133. Dephospho-CoA kinase, EC 2.7.1.24
   ATP + Dephospho-CoA → H+ + ADP + Coenzyme A  (cytoplasm)
   Genes: G_QPR95502__46__1

134. NAD synthase (nh3), EC 6.3.5.1, 6.3.1.5
   Ammonium + ATP + Deamino-NAD+ → H+ + Nicotinamide adenine dinucleotide + Diphosphate + AMP  (cytoplasm)
   Genes: G_QPR98262__46__1

135. 1-Deoxy-D-xylulose kinase, EC 2.7.1
   1-deoxy-D-xylulose + ATP → H+ + ADP + 1-deoxy-D-xylulose 5-phosphate  (cytoplasm)
   Genes: G_QPR95510__46__1

136. Thiamine kinase, EC 2.7.1.89
   ATP + Thiamin → H+ + ADP + Thiamin monophosphate  (cytoplasm)
   Genes: G_QPR95459__46__1 or G_QPR96274__46__1

137. GTP cyclohydrolase I, EC 3.5.4.16
   H2O + GTP → H+ + 2-Amino-4-hydroxy-6-(erythro-1,2,3-trihydroxypropyl)dihydropteridine triphosphate + Formate  (cytoplasm)
   Genes: G_QPR94428__46__1 or G_QPR94428__46__1 or G_QPR93149__46__1

138. Dihydroneopterin triphosphate pyrophosphatase, EC 3.6.1.67
   H2O + 2-Amino-4-hydroxy-6-(erythro-1,2,3-trihydroxypropyl)dihydropteridine triphosphate → H+ + Dihydroneopterin monophosphate + Diphosphate  (cytoplasm)
   Genes: G_QPR95489__46__1

139. Dihydroneopterin monophosphate dephosphorylase, EC 3.6.1.-
   Dihydroneopterin monophosphate + H2O → Phosphate + Dihydroneopterin  (cytoplasm)

140. Dihydroneopterin epimerase
   Dihydroneopterin ⇌ Dihydromonapterin  (cytoplasm)
   Genes: G_QPR95675__46__1

141. Dihydroneopterin aldolase reversible, EC 4.1.2.25
   Dihydroneopterin ⇌ 6-hydroxymethyl dihydropterin + Glycolaldehyde  (cytoplasm)
   Genes: G_QPR95675__46__1

142. 6-hydroxymethyl-dihydropterin pyrophosphokinase, EC 2.7.6.3
   ATP + 6-hydroxymethyl dihydropterin → H+ + 6-hydroxymethyl-dihydropterin pyrophosphate + AMP  (cytoplasm)
   Genes: G_QPR95179__46__1

143. 6-carboxy-5,6,7,8-tetrahydropterin synthase, EC 4.1.2.50
   H2O + 2-Amino-4-hydroxy-6-(erythro-1,2,3-trihydroxypropyl)dihydropteridine triphosphate → H+ + Inorganic triphosphate + 6-carboxy-5,6,7,8-tetrahydropterin + Acetaldehyde  (cytoplasm)
   Genes: G_QPR93125__46__1

144. Cobinamide adenyltransferase, EC 2.5.1.17
   H+ + ATP + Cobinamide ⇌ Inorganic triphosphate + Adenosyl cobinamide  (cytoplasm)
   Genes: G_QPR96220__46__1

145. Adenosyl cobinamide kinase, EC 2.7.1.156
   ATP + Adenosyl cobinamide → H+ + ADP + Adenosyl cobinamide phosphate  (cytoplasm)
   Genes: G_QPR97985__46__1

146. Cob(I)alamin adenosyltransferase, EC 2.5.1.17
   H+ + Cob(I)alamin + ATP ⇌ Adenosylcobalamin + Inorganic triphosphate  (cytoplasm)
   Genes: G_QPR96220__46__1

147. GDP diphosphokinase, EC 2.7.6.5
   ATP + GDP → H+ + Guanosine 3',5'-bis(diphosphate) + AMP  (cytoplasm)
   Genes: G_QPR94687__46__1

148. Erythrose 4-phosphate dehydrogenase, EC 1.2.1.72
   Nicotinamide adenine dinucleotide + D-Erythrose 4-phosphate + H2O ⇌ 2 H+ + Nicotinamide adenine dinucleotide - reduced + 4-Phospho-D-erythronate  (cytoplasm)
   Genes: G_QPR97201__46__1

149. Erythronate 4-phosphate (4per) dehydrogenase, EC 1.1.1.290
   Nicotinamide adenine dinucleotide + 4-Phospho-D-erythronate ⇌ H+ + 2-Oxo-3-hydroxy-4-phosphobutanoate + Nicotinamide adenine dinucleotide - reduced  (cytoplasm)
   Genes: G_QPR95997__46__1 or G_QPR95677__46__1 or G_QPR95585__46__1 or G_QPR95569__46__1 or G_QPR95305__46__1 or G_QPR93971__46__1 or G_QPR93429__46__1 or G_QPR92823__46__1 or G_QPR92376__46__1 or G_QPR98130__46__1

150. FAD reductase, EC 1.5.1.45, 1.5.1.30
   H+ + Nicotinamide adenine dinucleotide phosphate - reduced + Flavin adenine dinucleotide oxidized → Flavin adenine dinucleotide reduced + Nicotinamide adenine dinucleotide phosphate  (cytoplasm)
   Genes: G_QPR97268__46__1

151. S-adenosylmethione:2-demthylmenaquinole methyltransferase (menaquinone 8), EC 2.1.1.163
   S-Adenosyl-L-methionine + 2-Demethylmenaquinol 8 → H+ + S-Adenosyl-L-homocysteine + Menaquinol 8  (cytoplasm)
   Genes: G_QPR95560__46__1

152. 7-cyano-7-carbaguanine synthase, EC 6.3.4.20
   Ammonium + ATP + 7-deaza-7-carboxyguanine → 7-cyano-7-carbaguanine + H+ + ADP + Phosphate + H2O  (cytoplasm)
   Genes: G_QPR96592__46__1

153. 7-cyano-7-deazaguanine reductase, EC 1.7.1.13
   7-cyano-7-carbaguanine + 3 H+ + 2 Nicotinamide adenine dinucleotide phosphate - reduced → 7-aminomethyl-7-deazaguanine + 2 Nicotinamide adenine dinucleotide phosphate  (cytoplasm)
   Genes: G_QPR97512__46__1

154. SUF [4Fe-4S] Transfer
   4 H+ + SufBCD with bound [4Fe-4S] cluster → SufBCD scaffold complex + [4Fe-4S] iron-sulfur cluster  (cytoplasm)
   Genes: G_QPR92569__46__1

155. Lipoyl(octanoyl) transferase
   H+ + Octanoyl-ACP (n-C8:0ACP) → Octanoate (protein bound) + Acyl carrier protein  (cytoplasm)
   Genes: G_QPR96216__46__1

156. Lipoate-ATP adenylate transferase, EC 6.3.1.20, 2.7.7.63
   ATP + Lipoate → Diphosphate + Lipoyl-AMP  (cytoplasm)
   Genes: G_QPR93677__46__1

157. Tyrosine lyase, EC 4.1.99.19
   L-Tyrosine + S-Adenosyl-L-methionine + Nicotinamide adenine dinucleotide phosphate - reduced → H+ + P-Cresol + L-Methionine + 5'-Deoxyadenosine + Nicotinamide adenine dinucleotide phosphate + Dehydroglycine  (cytoplasm)
   Genes: G_QPR95551__46__1

158. 4-Hydroxy-L-threonine kinase, EC 2.7.1
   ATP + 4-Hydroxy-L-threonine → H+ + ADP + O-Phospho-4-hydroxy-L-threonine  (cytoplasm)

159. 4-amino-2-methyl-5-phosphomethylpyrimidine synthetase
   Nicotinamide adenine dinucleotide + 5-amino-1-(5-phospho-D-ribosyl)imidazole + H2O → 3 H+ + 4-Amino-2-methyl-5-phosphomethylpyrimidine + Nicotinamide adenine dinucleotide - reduced + 2 Formate  (cytoplasm)
   Genes: G_QPR96395__46__1

160. NADP phosphatase, EC 3.1.3.2, 3.1.3.-, 3.1.3.1
   Nicotinamide adenine dinucleotide phosphate + H2O → Nicotinamide adenine dinucleotide + Phosphate  (cytoplasm)
   Genes: G_QPR97704__46__1

161. 1,4-dihydroxy-2-napthoyl-CoA synthase
   H+ + O-Succinylbenzoyl-CoA → H2O + 1,4-dihydroxy-2-napthoyl-CoA  (cytoplasm)
   Genes: G_QPR93989__46__1

162. 1,4-dihydroxy-2-napthoyl-CoA thioesterase
   H2O + 1,4-dihydroxy-2-napthoyl-CoA → H+ + 1,4-Dihydroxy-2-naphthoate + Coenzyme A  (cytoplasm)
   Genes: G_QPR95312__46__1

163. 3-methyl-2-oxobutanoate hydroxymethyltransferase, EC 2.1.2.11
   3-Methyl-2-oxobutanoate + 5,10-Methylenetetrahydrofolate + H2O → 5,6,7,8-Tetrahydrofolate + 2-Dehydropantoate  (cytoplasm)
   Genes: G_QPR95770__46__1

164. 2-dehydropantoate 2-reductase, EC 1.1.1.169
   H+ + 2-Dehydropantoate + Nicotinamide adenine dinucleotide phosphate - reduced → Nicotinamide adenine dinucleotide phosphate + (R)-Pantoate  (cytoplasm)
   Genes: G_QPR95976__46__1

165. Hydroxyethylthiazole kinase, EC 2.7.1.50
   ATP + 4-Methyl-5-(2-hydroxyethyl)-thiazole → H+ + ADP + 4-Methyl-5-(2-phosphoethyl)-thiazole  (cytoplasm)
   Genes: G_QPR92603__46__1

166. Glutathione hydralase (periplasmic), EC 3.4.19.13
   H2O + Reduced glutathione → Cys Gly + L-Glutamate  (periplasm)
   Genes: G_QPR95164__46__1

167. Chorismate pyruvate lyase, EC 4.1.3.40
   Chorismate → 4-Hydroxybenzoate + Pyruvate  (cytoplasm)
   Genes: G_QPR98260__46__1

168. Cyclic pyranopterin monophosphate synthase, EC 4.1.99.18
   H2O + GTP → Cyclic pyranopterin monophosphate + Diphosphate  (cytoplasm)
   Genes: G_QPR98204__46__1 and G_QPR97154__46__1

169. (L-seryl)adenylate synthase
   H+ + L-Serine + ATP ⇌ Diphosphate + L-seryl-AMP  (cytoplasm)
   Genes: G_QPR98118__46__1

170. L-aspartate oxidase
   L-Aspartate + Ubiquinone-8 → H+ + Ubiquinol-8 + Iminoaspartate  (cytoplasm)
   Genes: G_QPR95776__46__1 or G_QPR95776__46__1

171. Quinolinate synthase, EC 2.5.1.72
   Dihydroxyacetone phosphate + Iminoaspartate → Quinolinate + Phosphate + 2 H2O  (cytoplasm)
   Genes: G_QPR95775__46__1

172. Nicotinate-nucleotide diphosphorylase (carboxylating), EC 2.4.2.19
   2 H+ + Quinolinate + 5-Phospho-alpha-D-ribose 1-diphosphate → Diphosphate + Nicotinate D-ribonucleotide + CO2  (cytoplasm)
   Genes: G_QPR95362__46__1

173. L-aspartate oxidase, EC 1.5.99
   L-Aspartate + Fumarate → H+ + Iminoaspartate + Succinate  (cytoplasm)
   Genes: G_QPR95776__46__1 or G_QPR95776__46__1

174. L-aspartate oxidase, EC 1.4.3.16
   L-Aspartate + O2 → H+ + Hydrogen peroxide + Iminoaspartate  (cytoplasm)
   Genes: G_QPR95776__46__1 or G_QPR95776__46__1

175. 2-succinyl-6-hydroxy-2,4-cyclohexadiene 1-carboxylate synthase, EC 4.2.99.20
   2-succinyl-5-enolpyruvyl-6-hydroxy-3-cyclohexene-1-carboxylate → 2-Succinyl-6-hydroxy-2,4-cyclohexadiene-1-carboxylate + Pyruvate  (cytoplasm)
   Genes: G_QPR94287__46__1

176. O-succinylbenzoate-CoA synthase, EC 4.2.1.113
   2-Succinyl-6-hydroxy-2,4-cyclohexadiene-1-carboxylate → O-Succinylbenzoate + H2O  (cytoplasm)
   Genes: G_QPR93218__46__1

177. NAD nucleosidase, EC 3.5.1.-, 3.2.2.5, 3.2.2.6
   Nicotinamide adenine dinucleotide + H2O → H+ + ADPribose + Nicotinamide  (cytoplasm)
   Genes: G_QPR95539__46__1

178. Nicotinamidase, EC 3.5.1.19
   Nicotinamide + H2O → Ammonium + Nicotinate  (cytoplasm)
   Genes: G_QPR97987__46__1

179. Nicotinic acid mononucleotide pyrophosphorylase, EC 6.3.4.21
   ATP + H2O + 5-Phospho-alpha-D-ribose 1-diphosphate + Nicotinate → ADP + Phosphate + Diphosphate + Nicotinate D-ribonucleotide  (cytoplasm)
   Genes: G_QPR94691__46__1

180. Biotin sulfoxide reductase, EC 1.-.-.-
   H+ + Nicotinamide adenine dinucleotide phosphate - reduced + D-biotin d-sulfoxide → Nicotinamide adenine dinucleotide phosphate + H2O + Biotin  (cytoplasm)
   Genes: G_QPR96950__46__1

181. Malonyl-CoA methyltransferase
   S-Adenosyl-L-methionine + Malonyl CoA → Malonyl-CoA methyl ester + S-Adenosyl-L-homocysteine  (cytoplasm)

182. 3-Oxo-glutaryl-[ACP] methyl ester synthase
   H+ + Malonyl-CoA methyl ester + Malonyl-[acyl-carrier protein] → 3-Oxo-glutaryl-[acyl-carrier protein] methyl ester + Coenzyme A + CO2  (cytoplasm)
   Genes: G_QPR94670__46__1

183. 3-Oxo-glutaryl-[ACP] methyl ester reductase
   H+ + 3-Oxo-glutaryl-[acyl-carrier protein] methyl ester + Nicotinamide adenine dinucleotide phosphate - reduced → 3-Hydroxyglutaryl-[acyl-carrier protein] methyl ester + Nicotinamide adenine dinucleotide phosphate  (cytoplasm)
   Genes: G_QPR94668__46__1

184. 3-Oxo-glutaryl-[ACP] methyl ester dehydratase, EC 4.2.1.59
   3-Hydroxyglutaryl-[acyl-carrier protein] methyl ester → Enoylglutaryl-[acyl-carrier protein] methyl ester + H2O  (cytoplasm)
   Genes: G_QPR94038__46__1 or G_QPR93710__46__1

185. Enoylglutaryl-[ACP] methyl ester reductase, EC 1.3.1.10
   H+ + Enoylglutaryl-[acyl-carrier protein] methyl ester + Nicotinamide adenine dinucleotide phosphate - reduced → Glutaryl-[acyl-carrier protein] methyl ester + Nicotinamide adenine dinucleotide phosphate  (cytoplasm)
   Genes: G_QPR97205__46__1

186. 3-Oxo-pimeloyl-[ACP] methyl ester synthase
   H+ + Glutaryl-[acyl-carrier protein] methyl ester + Malonyl-[acyl-carrier protein] → 3-Oxo-pimeloyl-[acyl-carrier protein] methyl ester + CO2 + Acyl carrier protein  (cytoplasm)
   Genes: G_QPR94667__46__1

187. 3-Oxo-pimeloyl-[ACP] methyl ester reductase
   H+ + 3-Oxo-pimeloyl-[acyl-carrier protein] methyl ester + Nicotinamide adenine dinucleotide phosphate - reduced → 3-Hydroxypimeloyl-[acyl-carrier protein] methyl ester + Nicotinamide adenine dinucleotide phosphate  (cytoplasm)
   Genes: G_QPR94668__46__1

188. 3-Oxo-pimeloyl-[ACP] methyl ester dehydratase, EC 4.2.1.59
   3-Hydroxypimeloyl-[acyl-carrier protein] methyl ester → Enoylpimeloyl-[acyl-carrier protein] methyl ester + H2O  (cytoplasm)
   Genes: G_QPR94038__46__1 or G_QPR93710__46__1

189. Enoylpimeloyl-[ACP] methyl ester reductase, EC 1.3.1.10
   H+ + Enoylpimeloyl-[acyl-carrier protein] methyl ester + Nicotinamide adenine dinucleotide phosphate - reduced → Pimeloyl-[acyl-carrier protein] methyl ester + Nicotinamide adenine dinucleotide phosphate  (cytoplasm)
   Genes: G_QPR97205__46__1

190. Pimeloyl-[ACP] methyl ester esterase, EC 3.1.1.85
   Pimeloyl-[acyl-carrier protein] methyl ester + H2O → Pimeloyl-[acyl-carrier protein] + Methanol  (cytoplasm)
   Genes: G_QPR97516__46__1

Subsystem: Cofactor and Prosthetic Group Biosynthesis